Biotin metabolism - Enterobacter hormaechei NCTC 9394
KEGG pathway eclo00780
Organism: Enterobacter hormaechei NCTC 9394 (Prokaryotes > Bacteria > Enterobacteria > Enterobacter)
Derived from the reference map by orthology, which does not show that the pathway is active here.
Class: Metabolism > Metabolism of cofactors and vitamins

Pimeloyl-ACP biosynthesis, BioC-BioH pathway, malonyl-ACP => pimeloyl-ACP (module M00572, partly present):
1. Malonyl-[acyl-carrier protein] => Malonyl-[acp] methyl ester. S-Adenosyl-L-methionine + Malonyl-[acyl-carrier protein] <=> S-Adenosyl-L-homocysteine + Malonyl-[acp] methyl ester (R09543, EC 2.1.1.197). Catalysed by malonyl-CoA O-methyltransferase: ENC_19600.
2. Malonyl-[acp] methyl ester => 3-Ketoglutaryl-[acp] methyl ester. Malonyl-[acp] methyl ester + Malonyl-[acyl-carrier protein] <=> 3-Ketoglutaryl-[acp] methyl ester + CO2 + Acyl-carrier protein (R10115, EC 2.3.1.179, 2.3.1.41). Catalysed by 3-oxoacyl-[acyl-carrier-protein] synthase I: ENC_26830, ENC_38840; 3-oxoacyl-[acyl-carrier-protein] synthase II: ENC_15440, ENC_26860.
3. 3-Ketoglutaryl-[acp] methyl ester => 3-Hydroxyglutaryl-[acp] methyl ester. 3-Ketoglutaryl-[acp] methyl ester + NADPH + H+ <=> 3-Hydroxyglutaryl-[acp] methyl ester + NADP+ (R10116, EC 1.1.1.100). Catalysed by 3-oxoacyl-[acyl-carrier protein] reductase: ENC_15460, ENC_26850.
4. 3-Hydroxyglutaryl-[acp] methyl ester => Enoylglutaryl-[acp] methyl ester. Reaction R10117. No gene is listed for this step.
5. Enoylglutaryl-[acp] methyl ester => Glutaryl-[acp] methyl ester. Enoylglutaryl-[acp] methyl ester + NADPH + H+ <=> Glutaryl-[acp] methyl ester + NADP+ (R10118, EC 1.3.1.10). Catalysed by enoyl-[acyl-carrier protein] reductase I: ENC_08530.
6. Glutaryl-[acp] methyl ester => 3-Ketopimeloyl-[acp] methyl ester. Glutaryl-[acp] methyl ester + Malonyl-[acyl-carrier protein] <=> 3-Ketopimeloyl-[acp] methyl ester + CO2 + Acyl-carrier protein (R10119, EC 2.3.1.179, 2.3.1.41). Catalysed by 3-oxoacyl-[acyl-carrier-protein] synthase I: ENC_26830, ENC_38840; 3-oxoacyl-[acyl-carrier-protein] synthase II: ENC_15440, ENC_26860.
7. 3-Ketopimeloyl-[acp] methyl ester => 3-Hydroxypimeloyl-[acp] methyl ester. 3-Ketopimeloyl-[acp] methyl ester + NADPH + H+ <=> 3-Hydroxypimeloyl-[acp] methyl ester + NADP+ (R10120, EC 1.1.1.100). Catalysed by 3-oxoacyl-[acyl-carrier protein] reductase: ENC_15460, ENC_26850.
8. 3-Hydroxypimeloyl-[acp] methyl ester => Enoylpimeloyl-[acp] methyl ester. Reaction R10121. No gene is listed for this step.
9. Enoylpimeloyl-[acp] methyl ester => Pimeloyl-[acyl-carrier protein] methyl ester. Enoylpimeloyl-[acp] methyl ester + NADPH + H+ <=> Pimeloyl-[acyl-carrier protein] methyl ester + NADP+ (R10122, EC 1.3.1.10). Catalysed by enoyl-[acyl-carrier protein] reductase I: ENC_08530.
10. Pimeloyl-[acyl-carrier protein] methyl ester => Pimeloyl-[acyl-carrier protein]. Pimeloyl-[acyl-carrier protein] methyl ester + H2O <=> Pimeloyl-[acyl-carrier protein] + Methanol (R09725, EC 3.1.1.85). Catalysed by pimeloyl-[acyl-carrier protein] methyl ester esterase: ENC_26110.

Biotin biosynthesis, pimeloyl-ACP/CoA => biotin (module M00123, partly present):
1. Pimeloyl-[acyl-carrier protein] => 8-Amino-7-oxononanoate. Reaction R10124. No gene is listed for this step.
2. New starting compound: Pimeloyl-CoA => 8-Amino-7-oxononanoate. Reaction R03210. No gene is listed for this step.
3. 8-Amino-7-oxononanoate => 7,8-Diaminononanoate. S-Adenosyl-L-methionine + 8-Amino-7-oxononanoate <=> S-Adenosyl-4-methylthio-2-oxobutanoate + 7,8-Diaminononanoate (R03231, EC 2.6.1.62). Catalysed by adenosylmethionine---8-amino-7-oxononanoate aminotransferase: ENC_19640.
4. 7,8-Diaminononanoate => Dethiobiotin. ATP + 7,8-Diaminononanoate + CO2 <=> ADP + Orthophosphate + Dethiobiotin (R03182, EC 6.3.3.3). Catalysed by dethiobiotin synthetase: ENC_12310.
5. Dethiobiotin => Biotin. Dethiobiotin + Sulfur donor + 2 S-Adenosyl-L-methionine + 2 e- + 2 H+ <=> Biotin + 2 L-Methionine + 2 5'-Deoxyadenosine (R01078, EC 2.8.1.6). Catalysed by biotin synthase: ENC_19630.

Further reactions:
* 8-Amino-7-(carboxyamino)nonanoate => Dethiobiotin. 8-Amino-7-(carboxyamino)nonanoate + ATP <=> Dethiobiotin + ADP + Orthophosphate (R12934, EC 6.3.3.3). Catalysed by dethiobiotin synthetase: ENC_12310.
* Biotin sulfoxide => Biotin. Biotin sulfoxide + NADPH + H+ <=> Biotin + NADP+ + H2O (R10127, EC 1.-.-.-). Catalysed by biotin/methionine sulfoxide reductase: ENC_01580.
